Glycolysis/gluconeogenesis in Staphylococcus aureus M1275
Subsystem of AGORA2 Staphylococcus aureus M1275, a genome-scale metabolic model of Staphylococcus aureus M1275, version 2.01. It holds 33 reactions and 33 genes.

- H2O + Salicin 6-phosphate => 2-(Hydroxymethyl)phenol + D-Glucose 6-phosphate in the cytosol. 6-phospho-beta-glucosidase (EC 3.2.1.86), encoded by WWI_RS05150. MetaNetX MNXR68225.
- D-Glucose 6-phosphate <=> beta-D-glucose 6-phosphate in the cytosol. alpha-D-Glucose 6-phosphate ketol-isomerase (EC 5.3.1.9), encoded by WWI_RS08720. MetaNetX MNXR69084.
- beta-D-glucose 6-phosphate <=> D-Fructose 6-phosphate in the cytosol. beta-D-Glucose 6-phosphate ketol-isomerase (EC 5.3.1.9), encoded by WWI_RS08720. MetaNetX MNXR82946.
- ATP + D-Fructose 6-phosphate => ADP + D-Fructose 1,6-bisphosphate + H+ in the cytosol. Phosphofructokinase (EC 2.7.1.11), encoded by 1169272.3.1649_22.peg. MetaNetX MNXR102507.
- D-Fructose 1,6-bisphosphate <=> Dihydroxyacetone phosphate + Glyceraldehyde 3-phosphate in the cytosol. Fructose-Bisphosphate Aldolase (EC 4.1.2.13), encoded by 1169272.3.2054_5.peg or 1169272.3.2532_4.peg. Rhea 14732; KEGG R01068; MetaNetX MNXR99459.
- Dihydroxyacetone phosphate <=> Glyceraldehyde 3-phosphate in the cytosol. Triose-Phosphate Isomerase (EC 5.3.1.1), encoded by 1169272.3.752_45.peg. KEGG R01015; MetaNetX MNXR104918.
- Glyceraldehyde 3-phosphate + NAD+ + phosphate <=> 3-Phospho-D-glyceroyl phosphate + H+ + NADH in the cytosol. Glyceraldehyde-3-Phosphate Dehydrogenase (EC 1.2.1.12, 1.2.1.59), no gene assigned. Rhea 10303; KEGG R01061; MetaNetX MNXR100040.
- 3-Phospho-D-glyceroyl phosphate + H2O => 3-Phospho-D-glycerate + H+ + phosphate in the cytosol. Acylphosphatase (EC 3.6.1.7), encoded by WWI_RS10905. KEGG R01515; MetaNetX MNXR95410.
- 3-Phospho-D-glycerate + ATP <=> 3-Phospho-D-glyceroyl phosphate + ADP in the cytosol. Phosphoglycerate Kinase (EC 2.7.2.3), encoded by 1169272.3.751_30.peg. Rhea 14804; KEGG R01512; MetaNetX MNXR102538.
- Glyceraldehyde 3-phosphate + NADP+ + phosphate <=> 3-Phospho-D-glyceroyl phosphate + H+ + NADPH in the cytosol. D-Glyceraldehyde-3-phosphate:NADP+ oxidoreductase(phosphorylating) (EC 1.2.1.13, 1.2.1.59), encoded by 1169272.3.1637_15.peg or 1169272.3.1869_12.peg. MetaNetX MNXR50925.
- D-Glycerate 2-phosphate <=> 3-Phospho-D-glycerate in the cytosol. Phosphoglycerate Mutase (EC 5.4.2.1, 5.4.2.11, 5.4.2.12), encoded by 1169272.3.2343_33.peg or 1169272.3.753_34.peg. Rhea 15904; KEGG R01518; MetaNetX MNXR102547.
- D-Fructose 1,6-bisphosphate + H2O => D-Fructose 6-phosphate + phosphate in the cytosol. Fructose-Bisphosphatase (EC 3.1.3.11), encoded by 1169272.3.2439_9.peg. MetaNetX MNXR99465.
- D-Glucose 6-phosphate <=> D-Fructose 6-phosphate in the cytosol. Glucose-6-Phosphate Isomerase (EC 5.3.1.9), encoded by 1169272.3.910_27.peg. MetaNetX MNXR102535.
- D-Glucose 1-phosphate <=> D-Glucose 6-phosphate in the cytosol. Phosphoglucomutase (EC 5.4.2.2, 5.4.2.5, 5.4.2.8), no gene assigned. KEGG R08639; MetaNetX MNXR102548.
- H2O + Salicin 6-phosphate => 2-(Hydroxymethyl)phenol + beta-D-glucose 6-phosphate in the cytosol. Salicin 6 phosphate glucohydrolase (EC 3.2.1.86), encoded by WWI_RS05150. MetaNetX MNXR54928.
- Arbutin 6-phosphate + H2O => D-Glucose 6-phosphate + Hydroquinone in the cytosol. Arbutin 6-phosphate glucohydrolase (EC 3.2.1.86), encoded by WWI_RS05150. MetaNetX MNXR80352.
- Arbutin 6-phosphate + H2O => beta-D-glucose 6-phosphate + Hydroquinone in the cytosol. Arbutin 6-phosphate glucohydrolase (EC 3.2.1.86), encoded by WWI_RS05150. MetaNetX MNXR79708.
- Ethanol + NAD+ <=> Acetaldehyde + H+ + NADH in the cytosol. alcohol dehydrogenase (ethanol) (EC 1.1.1.1, 1.1.1.71), encoded by WWI_RS04575 or WWI_RS07085. Rhea 25293; KEGG R00754; MetaNetX MNXR95725.
- Acetaldehyde + H2O + NAD+ => Acetate + 2 H+ + NADH in the cytosol. Aldehyde Dehydrogenase (Acetaldehyde, NAD) (EC 1.2.1.3, 1.2.1.5), encoded by WWI_RS14475 or WWI_RS13580. Rhea 25297; KEGG R00710; MetaNetX MNXR95749.
- Acetate + ATP + CoA => Acetyl-CoA + AMP + Diphosphate in the cytosol. Acetyl Coenzyme A Synthetase (EC 6.2.1.1), encoded by WWI_RS12480. Rhea 23179; KEGG R00235; MetaNetX MNXR95413.
- S-Acetyldihydrolipoamide + CoA <=> Acetyl-CoA + dihydrolipoamide in the cytosol. pyruvate dehydrogenase (dihydrolipoamide) reversible (EC 2.3.1.12), encoded by WWI_RS09365. MetaNetX MNXR55828.
- dihydrolipoamide + NAD+ => H+ + lipoamide + NADH in the cytosol. pyruvate dehydrogenase (dihydrolipoamide dehydrogenase) (EC 1.8.1.4), encoded by WWI_RS11455 or WWI_RS09370 or WWI_RS07030. MetaNetX MNXR55548.
- Acetaldehyde + Thiamine diphosphate <=> Hydroxy ethyl Thiamin diphosphate in the cytosol. Thiamin diphosphate carboxylase, encoded by WWI_RS04765. MetaNetX MNXR73687.
- D-Glyceraldehyde + H2O + NAD+ => D-glycerate + 2 H+ + NADH in the cytosol. aldehyde dehydrogenase D glyceraldehyde NAD, encoded by WWI_RS14475 or WWI_RS13580.
- 6-Phospho-beta-D-glucosyl-(1,4)-D-glucose + H2O => D-Glucose 6-phosphate + D-glucose in the cytosol. 6-phospho-beta-glucosidase (EC 3.2.1.86), encoded by WWI_RS05150. MetaNetX MNXR93692.
- beta D-glucose <=> D-glucose in the cytosol. aldose 1-epimerase (glucose), reversible (EC 5.1.3.3), encoded by WWI_RS15535. MetaNetX MNXR93728.
- ATP + D-glucose => ADP + D-Glucose 6-phosphate + H+ in the cytosol. Hexokinase (D-Glucose:ATP) (EC 2.7.1.1, 2.7.1.2), encoded by WWI_RS11595. Rhea 17828; KEGG R00299; MetaNetX MNXR100612.
- D-Glycerate 2-phosphate <=> H2O + Phosphoenolpyruvate in the cytosol. Enolase (EC 4.2.1.11), encoded by 1169272.3.754_3.peg. Rhea 10167; KEGG R00658; MetaNetX MNXR97932.
- ADP + H+ + Phosphoenolpyruvate => ATP + Pyruvate in the cytosol. Pyruvate Kinase (EC 2.7.1.40), encoded by 1169272.3.1648_36.peg. Rhea 18160; KEGG R00200; MetaNetX MNXR103371.
- L-lactate + NAD+ <=> H+ + NADH + Pyruvate in the cytosol. L-Lactate Dehydrogenase (EC 1.1.1.27), encoded by WWI_RS05025 or WWI_RS16840. Rhea 23447; KEGG R00703; MetaNetX MNXR101040.
- ATP + D-Fructose 1-phosphate => ADP + D-Fructose 1,6-bisphosphate + H+ in the cytosol. fructose-1-phosphate kinase (EC 2.7.1.56), encoded by WWI_RS14845 and WWI_RS07540. MetaNetX MNXR2301.
- ATP + beta D-glucose => ADP + beta-D-glucose 6-phosphate + H+ in the cytosol. ATPD-glucose 6-phosphotransferase (EC 2.7.1.1), encoded by WWI_RS11595. MetaNetX MNXR5673.
- ATP + D-Tagatose 6-phosphate => ADP + H+ + D-Tagatose 1,6-biphosphate in the cytosol. Phosphofructokinase (EC 2.7.1.11), encoded by (WWI_RS14845 and WWI_RS07540) or WWI_RS12310. MetaNetX MNXR4173.

Genes: WWI_RS05150, WWI_RS12480, WWI_RS10905, WWI_RS04575, WWI_RS07085, WWI_RS14475, WWI_RS13580, 1169272.3.754_3.peg, 1169272.3.2054_5.peg, 1169272.3.2532_4.peg, 1169272.3.2439_9.peg, WWI_RS14845, WWI_RS07540, WWI_RS08720, WWI_RS15535, 1169272.3.1637_15.peg, 1169272.3.1869_12.peg, WWI_RS11595, WWI_RS05025, WWI_RS16840, WWI_RS09365, WWI_RS11455, WWI_RS09370, WWI_RS07030, 1169272.3.1649_22.peg, WWI_RS12310, 1169272.3.910_27.peg, 1169272.3.751_30.peg, 1169272.3.2343_33.peg, 1169272.3.753_34.peg, 1169272.3.1648_36.peg, WWI_RS04765, 1169272.3.752_45.peg